Transport, Inner Membrane in an organism or community that the file does not name
Subsystem of CP012831 (sDiegoMart/coralme), a genome-scale metabolic model of an organism or community that the file does not name. It holds 154 reactions and 132 genes.
The model file names no subsystems; reactions are grouped by the subsystem or pathway that their identifiers have in BiGG, VMH, KEGG or MetaCyc, so a group may be only a fragment of its pathway.

- 2-Acyl-sn-glycero-3-phosphoethanolamine (n-C14:0) [periplasm] => 2-Acyl-sn-glycero-3-phosphoethanolamine (n-C14:0) [cytosol]. 2-Acyl-sn-glycero-3-phosphoethanolamine (n-C14:0) transporter via facilitated diffusion (periplasm), encoded by G_PA14_21750.
- 2-Acyl-sn-glycero-3-phosphoethanolamine (n-C14:1) [periplasm] => 2-Acyl-sn-glycero-3-phosphoethanolamine (n-C14:1) [cytosol]. 2-Acyl-sn-glycero-3-phosphoethanolamine (n-C14:1) transporter via facilitated diffusion (periplasm), encoded by G_PA14_21750.
- 2-Acyl-sn-glycero-3-phosphoglycerol (n-C14:0) [periplasm] => 2-Acyl-sn-glycero-3-phosphoglycerol (n-C14:0) [cytosol]. 2-Acyl-sn-glycero-3-phosphoglycerol (n-C14:0) transporter via facilitated diffusion (periplasm), encoded by G_PA14_21750.
- 2-Acyl-sn-glycero-3-phosphoglycerol (n-C14:1) [periplasm] => 2-Acyl-sn-glycero-3-phosphoglycerol (n-C14:1) [cytosol]. 2-Acyl-sn-glycero-3-phosphoglycerol (n-C14:1) transporter via facilitated diffusion (periplasm), encoded by G_PA14_21750.
- H+ [periplasm] + 2-Dehydro-D-gluconate [periplasm] => H+ [cytosol] + 2-Dehydro-D-gluconate [cytosol]. 2 ketogluconate transporter, encoded by G_PA14_35330.
- H+ [periplasm] + 3,4-Dihydroxybenzoate [periplasm] <=> H+ [cytosol] + 3,4-Dihydroxybenzoate [cytosol]. 3,4DHBZ1t LPAREN pp RPAREN, encoded by G_PA14_02900.
- H+ [periplasm] + 3-Methylbutanoic acid [periplasm] => H+ [cytosol] + 3-Methylbutanoic acid [cytosol]. H+/Isovalerate symport (periplasm), no gene assigned.
- H+ [periplasm] + 3-Oxoadipate [periplasm] <=> H+ [cytosol] + 3-Oxoadipate [cytosol]. 3OXOADPt LPAREN pp RPAREN, encoded by G_PA14_02810.
- H+ [periplasm] + 4-Aminobutanoate [periplasm] => H+ [cytosol] + 4-Aminobutanoate [cytosol]. 4-aminobutyrate transport in via proton symport (periplasm), encoded by G_PA14_01580.
- Phosphoenolpyruvate [cytosol] + N-Acetyl-D-glucosamine [periplasm] => Pyruvate [cytosol] + N-Acetyl-D-glucosamine 6-phosphate [cytosol]. N-Acetyl-D-glucosamine transport via PEP:Pyr PTS  (periplasm) (EC 2.7.3.9), encoded by G_PA14_04410 and G_PA14_15780 and G_PA14_57980 and G_PA14_15790.
- H+ [periplasm] + Pyruvate [periplasm] <=> H+ [cytosol] + Pyruvate [cytosol]. Pyruvate reversible transport via proton symport (periplasm), no gene assigned.
- Sodium [periplasm] + Acetate [periplasm] <=> Sodium [cytosol] + Acetate [cytosol]. Na+/Acetate symport (periplasm), encoded by G_PA14_22350.
- H+ [periplasm] + Adenine [periplasm] <=> H+ [cytosol] + Adenine [cytosol]. Adenine transport via proton symport (reversible) (periplasm), encoded by G_PA14_62440.
- H+ [periplasm] + 2-Oxoglutarate [periplasm] <=> H+ [cytosol] + 2-Oxoglutarate [cytosol]. 2-oxoglutarate reversible transport via symport (periplasm), encoded by G_PA14_72960.
- ATP [cytosol] + H2O [cytosol] + L-Alanine [periplasm] => ADP [cytosol] + Phosphate [cytosol] + H+ [cytosol] + L-Alanine [cytosol]. L-alanine transport via ABC system (periplasm), encoded by G_PA14_09180 or (G_PA14_09180 and G_PA14_64280).
- ATP [cytosol] + H2O [cytosol] + D-Alanyl-D-alanine [periplasm] => ADP [cytosol] + Phosphate [cytosol] + H+ [cytosol] + D-Alanyl-D-alanine [cytosol]. D-alanyl-D-alanine (DalaDala) transport via ABC system (periplasm), encoded by (G_PA14_58420 or G_PA14_58350) and G_PA14_58440 and G_PA14_58450 and G_PA14_58470 and G_PA14_58490.
- Sodium [periplasm] + L-Alanine [periplasm] => Sodium [cytosol] + L-Alanine [cytosol]. L-alanine transport in via sodium symport (periplasm), encoded by G_PA14_35460.
- H+ [periplasm] + Allantoin [periplasm] <=> H+ [cytosol] + Allantoin [cytosol]. Allantoin transport in via proton symport (periplasm), encoded by G_PA14_06230.
- ATP [cytosol] + H2O [cytosol] + L-Arginine [periplasm] => ADP [cytosol] + Phosphate [cytosol] + H+ [cytosol] + L-Arginine [cytosol]. L-arginine transport via ABC system (periplasm) (EC 3.6.3.21, 3.6.3.-), encoded by G_PA14_26210 and G_PA14_52770 and G_PA14_52780 and G_PA14_52790.
- Ornithine [cytosol] + L-Arginine [periplasm] <=> L-Arginine [cytosol] + Ornithine [periplasm]. Arginine/ornithine antiporter (periplasm), encoded by G_PA14_68300.
- ATP [cytosol] + H2O [cytosol] + Ornithine [periplasm] => ADP [cytosol] + Phosphate [cytosol] + H+ [cytosol] + Ornithine [cytosol]. Ornithine transport via ABC system (periplasm) (EC 3.6.3.21, 3.6.3.-), encoded by (G_PA14_26210 and G_PA14_52770 and G_PA14_52780 and G_PA14_52790) or (G_PA14_68090 and G_PA14_68080 and G_PA14_68070 and G_PA14_68060).
- ATP [cytosol] + H2O [cytosol] + L-Aspartate [periplasm] => ADP [cytosol] + Phosphate [cytosol] + H+ [cytosol] + L-Aspartate [cytosol]. L-aspartate transport via ABC system (periplasm) (EC 3.6.3.21, 3.6.3.-), encoded by G_PA14_46910 and G_PA14_46920 and G_PA14_46950 and G_PA14_46930.
- ATP [cytosol] + H2O [cytosol] + Butanesulfonate [periplasm] => ADP [cytosol] + Phosphate [cytosol] + H+ [cytosol] + Butanesulfonate [cytosol]. Butanesulfonate transport via ABC system (periplasm) (EC 3.6.3.-, 3.6.3.36), encoded by G_PA14_19540 and G_PA14_19580 and G_PA14_19570.
- H+ [periplasm] + Butyrate (n-C4:0) [periplasm] <=> H+ [cytosol] + Butyrate (n-C4:0) [cytosol]. Butyrate transport via proton symport, reversible (periplasm), encoded by G_PA14_38610.
- ATP [cytosol] + H2O [cytosol] + Cys-Gly [periplasm] => ADP [cytosol] + Phosphate [cytosol] + H+ [cytosol] + Cys-Gly [cytosol]. L-Cysteinylglycine (Cys-Gly) transport via ABC system (periplasm), encoded by (G_PA14_58420 or G_PA14_58350) and G_PA14_58440 and G_PA14_58450 and G_PA14_58470 and G_PA14_58490.
- ATP [cytosol] + H2O [cytosol] + Choline [periplasm] => ADP [cytosol] + Phosphate [cytosol] + H+ [cytosol] + Choline [cytosol]. Choline transport via ABC system (periplasm) (EC 3.6.3.32), encoded by G_PA14_71000 and G_PA14_71020 and G_PA14_71030.
- H+ [periplasm] + Choline [periplasm] => H+ [cytosol] + Choline [cytosol]. Choline transport via proton symport (periplasm), encoded by G_PA14_12990.
- H+ [periplasm] + Citrate [periplasm] => H+ [cytosol] + Citrate [cytosol]. Citrate proton symport periplasm, encoded by G_PA14_72280 or G_PA14_72170.
- CO2 [periplasm] <=> CO2 [cytosol]. CO2 transporter via diffusion (periplasm), encoded by G_PA_s0001.
- ATP [cytosol] + H2O [cytosol] + L-Carnitine [periplasm] => ADP [cytosol] + Phosphate [cytosol] + H+ [cytosol] + L-Carnitine [cytosol]. L-carnitine transport via ABC system (periplasm) (EC 3.6.3.32), encoded by G_PA14_71160 and G_PA14_71000 and G_PA14_71020.
- ATP [cytosol] + H2O [cytosol] + Chromate [periplasm] => ADP [cytosol] + Phosphate [cytosol] + H+ [cytosol] + Chromate [cytosol]. Chromate transport via ABC system (periplasm) (EC 3.6.3.25), encoded by (G_PA14_03650 and G_PA14_03700 and G_PA14_03680 and G_PA14_03670) or (G_PA14_03650 and G_PA14_03680 and G_PA14_03670 and G_PA14_45110).
- H+ [periplasm] + Cytosine [periplasm] => H+ [cytosol] + Cytosine [cytosol]. Cytosine transport in via proton symport (periplasm), encoded by G_PA14_46100 or G_PA14_67340.
- H+ [periplasm] + Cyanate [periplasm] => H+ [cytosol] + Cyanate [cytosol]. Cyanate transport via proton symport (periplasm), encoded by G_PA14_03550.
- H+ [periplasm] + D-Alanine [periplasm] => H+ [cytosol] + D-Alanine [cytosol]. D-alanine transport in via proton symport (periplasm), no gene assigned.
- H+ [periplasm] + D-Lactate [periplasm] <=> H+ [cytosol] + D-Lactate [cytosol]. D-lactate transport via proton symport (periplasm) (EC 2.7.8.-), encoded by G_PA14_63080.
- H+ [periplasm] + Deoxyribose [periplasm] <=> H+ [cytosol] + Deoxyribose [cytosol]. Deoxy D ribose transport via proton symport periplasm, no gene assigned.
- ATP [cytosol] + H2O [cytosol] + Ethanesulfonate [periplasm] => ADP [cytosol] + Phosphate [cytosol] + H+ [cytosol] + Ethanesulfonate [cytosol]. Ethanesulfonate transport via ABC system (periplasm) (EC 3.6.3.-, 3.6.3.36), encoded by G_PA14_19540 and G_PA14_19580 and G_PA14_19570.
- Ethanol [periplasm] <=> Ethanol [cytosol]. Ethanol reversible transport via diffusion (periplasm), encoded by G_PA_s0001.
- ATP [cytosol] + H2O [cytosol] + Enterochelin [cytosol] => ADP [cytosol] + Phosphate [cytosol] + H+ [cytosol] + Enterochelin [periplasm]. Enterochelin transport2 via ABC system periplasm, no gene assigned.
- H+ [periplasm] + Enterochelin [cytosol] => H+ [cytosol] + Enterochelin [periplasm]. Enterochelin transport (secretion), encoded by G_PA14_61170.
- 2 H+ [periplasm] + Fumarate [periplasm] => 2 H+ [cytosol] + Fumarate [cytosol]. Fumarate transport via proton symport (2 H) (periplasm), encoded by G_PA14_01460 or G_PA14_49130.
- ATP [cytosol] + H2O [cytosol] + Sn-Glycero-3-phosphocholine [periplasm] => ADP [cytosol] + Phosphate [cytosol] + H+ [cytosol] + Sn-Glycero-3-phosphocholine [cytosol]. Sn-glycerol-3-phosphocholine transport via ABC system (periplasm), no gene assigned.
- ATP [cytosol] + H2O [cytosol] + Sn-Glycero-3-phosphoethanolamine [periplasm] => ADP [cytosol] + Phosphate [cytosol] + H+ [cytosol] + Sn-Glycero-3-phosphoethanolamine [cytosol]. Sn-glycerol-3-phosphoethanolamine transport via ABC system (periplasm), no gene assigned.
- ATP [cytosol] + H2O [cytosol] + Glycerophosphoglycerol [periplasm] => ADP [cytosol] + Phosphate [cytosol] + H+ [cytosol] + Glycerophosphoglycerol [cytosol]. Sn-glycerol-3-phosphoglycerol transport via ABC system (periplasm), no gene assigned.
- ATP [cytosol] + H2O [cytosol] + Sn-Glycero-3-phospho-1-inositol [periplasm] => ADP [cytosol] + Phosphate [cytosol] + H+ [cytosol] + Sn-Glycero-3-phospho-1-inositol [cytosol]. Sn-glycerol-3-phosphoethanolamine transport via ABC system (periplasm), no gene assigned.
- ATP [cytosol] + H2O [cytosol] + Glycerophosphoserine [periplasm] => ADP [cytosol] + Phosphate [cytosol] + H+ [cytosol] + Glycerophosphoserine [cytosol]. Sn-glycerol-3-phosphoserine transport via ABC system (periplasm), no gene assigned.
- ATP [cytosol] + H2O [cytosol] + D-Galactose [periplasm] => ADP [cytosol] + Phosphate [cytosol] + H+ [cytosol] + D-Galactose [cytosol]. D-galactose transport via ABC system (periplasm) (EC 3.6.3.17), no gene assigned.
- ATP [cytosol] + H2O [cytosol] + D-Glucose [periplasm] => ADP [cytosol] + Phosphate [cytosol] + D-Glucose [cytosol] + H+ [cytosol]. D-glucose transport via ABC system (periplasm) (EC 3.6.3.17), encoded by G_PA14_22980 and G_PA14_22990 and G_PA14_23000 and G_PA14_23010.
- H+ [periplasm] + D-Gluconate [periplasm] <=> H+ [cytosol] + D-Gluconate [cytosol]. D-gluconate transport via proton symport, reversible (periplasm), encoded by G_PA14_34630.
- ATP [cytosol] + H2O [cytosol] + L-Glutamate [periplasm] => ADP [cytosol] + L-Glutamate [cytosol] + Phosphate [cytosol] + H+ [cytosol]. L-glutamate transport via ABC system (periplasm) (EC 3.6.3.21, 3.6.3.-), encoded by G_PA14_46910 and G_PA14_46920 and G_PA14_46950 and G_PA14_46930.
- D-Glyceraldehyde [periplasm] <=> D-Glyceraldehyde [cytosol]. Glyceraldehyde facilitated diffusion (periplasm), encoded by G_PA14_17980.
- ATP [cytosol] + H2O [cytosol] + Glycine betaine [periplasm] => ADP [cytosol] + Phosphate [cytosol] + H+ [cytosol] + Glycine betaine [cytosol]. Glycine betaine transport via ABC system (periplasm) (EC 3.6.3.32), encoded by (G_PA14_71000 and G_PA14_71020 and G_PA14_71030) or (G_PA14_22330 and G_PA14_71000 and G_PA14_71020).
- H+ [periplasm] + Glycine betaine [periplasm] => H+ [cytosol] + Glycine betaine [cytosol]. Glycine betaine transport via proton symport (periplasm), no gene assigned.
- ATP [cytosol] + H2O [cytosol] + Glycerol 2-phosphate [periplasm] => ADP [cytosol] + Phosphate [cytosol] + H+ [cytosol] + Glycerol 2-phosphate [cytosol]. Sn-Glycerol 2-phosphate transport via ABC system (periplasm), encoded by G_PA14_34390 or G_PA14_69130.
- ATP [cytosol] + H2O [cytosol] + Glycerol 3-phosphate [periplasm] => ADP [cytosol] + Phosphate [cytosol] + H+ [cytosol] + Glycerol 3-phosphate [cytosol]. Sn-Glycerol 3-phosphate transport via ABC system (periplasm) (EC 3.6.3.20), encoded by G_PA14_34390 or G_PA14_69130.
- Phosphate [cytosol] + Glycerol 3-phosphate [periplasm] => Phosphate [periplasm] + Glycerol 3-phosphate [cytosol]. Glycerol-3-phosphate : phosphate antiporter (periplasm), encoded by G_PA14_69130.
- Glycerol [cytosol] <=> Glycerol [periplasm]. Glycerol transport via channel (periplasm), encoded by G_PA14_17980.
- H+ [periplasm] + Glycine [periplasm] => H+ [cytosol] + Glycine [cytosol]. Glycine transport in via proton symport (periplasm), encoded by G_PA14_54040.
- Sodium [periplasm] + Glycine [periplasm] => Sodium [cytosol] + Glycine [cytosol]. Glycine transport in via sodium symport (periplasm), encoded by G_PA14_35460.
- H+ [periplasm] + Guanine [periplasm] => H+ [cytosol] + Guanine [cytosol]. Guanine transport in via proton symport (periplasm), encoded by G_PA14_44800.
- H2O [periplasm] <=> H2O [cytosol]. H2O transport via diffusion (periplasm), encoded by G_PA_s0001.
- H2 [periplasm] <=> H2 [cytosol]. Hydrogen transport diffusion (periplasm), no gene assigned.
- H+ [periplasm] + Hexanoate (n-C6:0) [periplasm] <=> H+ [cytosol] + Hexanoate (n-C6:0) [cytosol]. Hexanoate transport via proton symport, reversible (periplasm), encoded by G_PA14_38610.
- H+ [periplasm] + L-Homoserine [cytosol] => H+ [cytosol] + L-Homoserine [periplasm]. L-homoserineserine efflux via proton symport, encoded by G_PA14_46700 or G_PA14_69310.
- H+ [periplasm] + Isocitrate [periplasm] <=> H+ [cytosol] + Isocitrate [cytosol]. Isocitrate transport in via proton symport, encoded by G_PA14_72170.
- ATP [cytosol] + H2O [cytosol] + L-Isoleucine [periplasm] => ADP [cytosol] + Phosphate [cytosol] + H+ [cytosol] + L-Isoleucine [cytosol]. L-isoleucine transport via ABC system (periplasm), encoded by (G_PA14_50560 and G_PA14_50550 and G_PA14_50540 and G_PA14_50530 and G_PA14_50520) or (G_PA14_64860 and G_PA14_64870 and G_PA14_64890 and G_PA14_64900 and G_PA14_64880) or G_PA14_14100.
- H+ [periplasm] + L-Isoleucine [periplasm] <=> H+ [cytosol] + L-Isoleucine [cytosol]. L-isoleucine reversible transport via proton symport (periplasm), encoded by G_PA14_39050.
- ATP [cytosol] + H2O [cytosol] + Isethionic acid [periplasm] => ADP [cytosol] + Phosphate [cytosol] + H+ [cytosol] + Isethionic acid [cytosol]. Isethionate transport via ABC system (periplasm) (EC 3.6.3.-, 3.6.3.36), encoded by G_PA14_19540 and G_PA14_19580 and G_PA14_19570.
- ATP [cytosol] + H2O [cytosol] + L-Leucine [periplasm] => ADP [cytosol] + Phosphate [cytosol] + H+ [cytosol] + L-Leucine [cytosol]. L-leucine transport via ABC system (periplasm), encoded by (G_PA14_50560 and G_PA14_50550 and G_PA14_50540 and G_PA14_50530 and G_PA14_50520) or G_PA14_14100 or (G_PA14_64860 and G_PA14_64870 and G_PA14_64890 and G_PA14_64900 and G_PA14_64880).
- H+ [periplasm] + L-Leucine [periplasm] <=> H+ [cytosol] + L-Leucine [cytosol]. L-leucine reversible transport via proton symport (periplasm), encoded by G_PA14_39050.
- H+ [periplasm] + L-Lactate [periplasm] <=> H+ [cytosol] + L-Lactate [cytosol]. L-lactate reversible transport via proton symport (periplasm) (EC 2.7.8.-), encoded by G_PA14_63080.
- 2 H+ [periplasm] + L-Malate [periplasm] => 2 H+ [cytosol] + L-Malate [cytosol]. Malate transport via proton symport (2 H) (periplasm), encoded by G_PA14_01460 or G_PA14_49130.
- ATP [cytosol] + H2O [cytosol] + Maltohexaose [periplasm] => ADP [cytosol] + Phosphate [cytosol] + H+ [cytosol] + Maltohexaose [cytosol]. Maltohexaose transport via ABC system (periplasm) (EC 3.6.3.-), encoded by G_PA14_34370.
- H+ [periplasm] + Melibiose [periplasm] => H+ [cytosol] + Melibiose [cytosol]. Melibiose transport in via symport (periplasm), no gene assigned.
- Methanol [periplasm] <=> Methanol [cytosol]. Methanol reversible transport via diffusion (periplasm), encoded by G_PA_s0001.
- ATP [cytosol] + H2O [cytosol] + Methanesulfonate [periplasm] => ADP [cytosol] + Phosphate [cytosol] + H+ [cytosol] + Methanesulfonate [cytosol]. Methanesulfonate transport via ABC system (periplasm) (EC 3.6.3.-, 3.6.3.36), encoded by G_PA14_19540 and G_PA14_19580 and G_PA14_19570.
- Ammonium [periplasm] + Potassium [cytosol] => Ammonium [cytosol] + Potassium [periplasm]. Ammonium transport out via K+ antiport (periplasm), encoded by G_PA14_69795 or G_PA14_24780.
- 2 H+ [periplasm] + Oxaloacetate [periplasm] => 2 H+ [cytosol] + Oxaloacetate [cytosol]. Oxaloacetate transport via proton symport 2 H  periplasm, encoded by G_PA14_49130 or G_PA14_01460.
- 2 H+ [periplasm] + Orotate [periplasm] => 2 H+ [cytosol] + Orotate [cytosol]. Orotate transport via proton symport (2 H) (periplasm), encoded by G_PA14_01460 or G_PA14_49130.
- ATP [cytosol] + H2O [cytosol] + 1,2-didodecanoyl-sn-glycerol 3-phosphate [cytosol] => ADP [cytosol] + Phosphate [cytosol] + H+ [cytosol] + 1,2-didodecanoyl-sn-glycerol 3-phosphate [periplasm]. Phosphatidate transport via ABC system (n-C12:0, periplasm) (EC 3.6.3.-), encoded by G_PA14_66080.
- ATP [cytosol] + H2O [cytosol] + 1,2-ditetradecanoyl-sn-glycerol 3-phosphate [cytosol] => ADP [cytosol] + Phosphate [cytosol] + H+ [cytosol] + 1,2-ditetradecanoyl-sn-glycerol 3-phosphate [periplasm]. Phosphatidate transport via ABC system (n-C14:0, periplasm) (EC 3.6.3.-), encoded by G_PA14_66080.
- ATP [cytosol] + H2O [cytosol] + 1,2-ditetradec-7-enoyl-sn-glycerol 3-phosphate [cytosol] => ADP [cytosol] + Phosphate [cytosol] + H+ [cytosol] + 1,2-ditetradec-7-enoyl-sn-glycerol 3-phosphate [periplasm]. Phosphatidate transport via ABC system (n-C14:1, periplasm) (EC 3.6.3.-), encoded by G_PA14_66080.
- ATP [cytosol] + H2O [cytosol] + 1,2-dihexadecanoyl-sn-glycerol 3-phosphate [cytosol] => ADP [cytosol] + Phosphate [cytosol] + H+ [cytosol] + 1,2-dihexadecanoyl-sn-glycerol 3-phosphate [periplasm]. Phosphatidate transport via ABC system (n-C16:0, periplasm) (EC 3.6.3.-), encoded by G_PA14_66080.
- ATP [cytosol] + H2O [cytosol] + 1,2-dihexadec-9-enoyl-sn-glycerol 3-phosphate [cytosol] => ADP [cytosol] + Phosphate [cytosol] + H+ [cytosol] + 1,2-dihexadec-9-enoyl-sn-glycerol 3-phosphate [periplasm]. Phosphatidate transport via ABC system (n-C16:1, periplasm) (EC 3.6.3.-), encoded by G_PA14_66080.
- ATP [cytosol] + H2O [cytosol] + 1,2-dioctadecanoyl-sn-glycerol 3-phosphate [cytosol] => ADP [cytosol] + Phosphate [cytosol] + H+ [cytosol] + 1,2-dioctadecanoyl-sn-glycerol 3-phosphate [periplasm]. Phosphatidate transport via ABC system (n-C18:0, periplasm) (EC 3.6.3.-), encoded by G_PA14_66080.
- ATP [cytosol] + H2O [cytosol] + 1,2-dioctadec-11-enoyl-sn-glycerol 3-phosphate [cytosol] => ADP [cytosol] + Phosphate [cytosol] + H+ [cytosol] + 1,2-dioctadec-11-enoyl-sn-glycerol 3-phosphate [periplasm]. Phosphatidate transport via ABC system (n-C18:1, periplasm) (EC 3.6.3.-), encoded by G_PA14_66080.
- ATP [cytosol] + H2O [cytosol] + Phosphatidylethanolamine (didodecanoyl, n-C12:0) [cytosol] => ADP [cytosol] + Phosphate [cytosol] + H+ [cytosol] + Phosphatidylethanolamine (didodecanoyl, n-C12:0) [periplasm]. Phosphatidylethanolamine transport via ABC system (n-C12:0, periplasm) (EC 3.6.3.-), encoded by G_PA14_66080.
- ATP [cytosol] + H2O [cytosol] + Phosphatidylethanolamine (ditetradecanoyl, n-C14:0) [cytosol] => ADP [cytosol] + Phosphate [cytosol] + H+ [cytosol] + Phosphatidylethanolamine (ditetradecanoyl, n-C14:0) [periplasm]. Phosphatidylethanolamine transport via ABC system (n-C14:0, periplasm), encoded by G_PA14_22440 or G_PA14_49970.
- ATP [cytosol] + H2O [cytosol] + Phosphatidylethanolamine (ditetradec-7-enoyl, n-C14:1) [cytosol] => ADP [cytosol] + Phosphate [cytosol] + H+ [cytosol] + Phosphatidylethanolamine (ditetradec-7-enoyl, n-C14:1) [periplasm]. Phosphatidylethanolamine transport via ABC system (n-C14:1, periplasm), encoded by G_PA14_22440 or G_PA14_49970.
- ATP [cytosol] + H2O [cytosol] + Phosphatidylethanolamine (dihexadecanoyl, n-C16:0) [cytosol] => ADP [cytosol] + Phosphate [cytosol] + H+ [cytosol] + Phosphatidylethanolamine (dihexadecanoyl, n-C16:0) [periplasm]. Phosphatidylethanolamine transport via ABC system (n-C16:0, periplasm) (EC 3.6.3.-), encoded by G_PA14_66080.
- ATP [cytosol] + H2O [cytosol] + Phosphatidylethanolamine (dihexadec-9enoyl, n-C16:1) [cytosol] => ADP [cytosol] + Phosphate [cytosol] + H+ [cytosol] + Phosphatidylethanolamine (dihexadec-9enoyl, n-C16:1) [periplasm]. Phosphatidylethanolamine transport via ABC system (n-C16:1, periplasm) (EC 3.6.3.-), encoded by G_PA14_66080.
- ATP [cytosol] + H2O [cytosol] + Phosphatidylethanolamine (dioctadecanoyl, n-C18:0) [cytosol] => ADP [cytosol] + Phosphate [cytosol] + H+ [cytosol] + Phosphatidylethanolamine (dioctadecanoyl, n-C18:0) [periplasm]. Phosphatidylethanolamine transport via ABC system (n-C18:0, periplasm) (EC 3.6.3.-), encoded by G_PA14_66080.
- ATP [cytosol] + H2O [cytosol] + Phosphatidylethanolamine (dioctadec-11-enoyl, n-C18:1) [cytosol] => ADP [cytosol] + Phosphate [cytosol] + H+ [cytosol] + Phosphatidylethanolamine (dioctadec-11-enoyl, n-C18:1) [periplasm]. Phosphatidylethanolamine transport via ABC system (n-C18:1, periplasm) (EC 3.6.3.-), encoded by G_PA14_66080.
- ATP [cytosol] + H2O [cytosol] + Phosphatidylglycerol (didodecanoyl, n-C12:0) [cytosol] => ADP [cytosol] + Phosphate [cytosol] + H+ [cytosol] + Phosphatidylglycerol (didodecanoyl, n-C12:0) [periplasm]. Phosphatidylglycerol transport via ABC system (n-C12:0, periplasm), encoded by G_PA14_22440 or G_PA14_49970.
- ATP [cytosol] + H2O [cytosol] + Phosphatidylglycerol (ditetradecanoyl, n-C14:0) [cytosol] => ADP [cytosol] + Phosphate [cytosol] + H+ [cytosol] + Phosphatidylglycerol (ditetradecanoyl, n-C14:0) [periplasm]. Phosphatidylglycerol transport via ABC system (n-C14:0, periplasm), encoded by G_PA14_22440 or G_PA14_49970.
- ATP [cytosol] + H2O [cytosol] + Phosphatidylglycerol (ditetradec-7-enoyl, n-C14:1) [cytosol] => ADP [cytosol] + Phosphate [cytosol] + H+ [cytosol] + Phosphatidylglycerol (ditetradec-7-enoyl, n-C14:1) [periplasm]. Phosphatidylglycerol transport via ABC system (n-C14:1, periplasm), encoded by G_PA14_22440 or G_PA14_49970.
- ATP [cytosol] + H2O [cytosol] + Phosphatidylglycerol (dihexadecanoyl, n-C16:0) [cytosol] => ADP [cytosol] + Phosphate [cytosol] + H+ [cytosol] + Phosphatidylglycerol (dihexadecanoyl, n-C16:0) [periplasm]. Phosphatidylglycerol transport via ABC system (n-C16:0, periplasm) (EC 3.6.3.-), encoded by G_PA14_66080.
- ATP [cytosol] + H2O [cytosol] + Phosphatidylglycerol (dihexadec-9-enoyl, n-C16:1) [cytosol] => ADP [cytosol] + Phosphate [cytosol] + H+ [cytosol] + Phosphatidylglycerol (dihexadec-9-enoyl, n-C16:1) [periplasm]. Phosphatidylglycerol transport via ABC system (n-C16:1, periplasm) (EC 3.6.3.-), encoded by G_PA14_66080.
- ATP [cytosol] + H2O [cytosol] + Phosphatidylglycerol (dioctadecanoyl, n-C18:0) [cytosol] => ADP [cytosol] + Phosphate [cytosol] + H+ [cytosol] + Phosphatidylglycerol (dioctadecanoyl, n-C18:0) [periplasm]. Phosphatidylglycerol transport via ABC system (n-C18:0, periplasm) (EC 3.6.3.-), encoded by G_PA14_66080.
- ATP [cytosol] + H2O [cytosol] + Phosphatidylglycerol (dioctadec-11-enoyl, n-C18:1) [cytosol] => ADP [cytosol] + Phosphate [cytosol] + H+ [cytosol] + Phosphatidylglycerol (dioctadec-11-enoyl, n-C18:1) [periplasm]. Phosphatidylglycerol transport via ABC system (n-C18:1, periplasm) (EC 3.6.3.-), encoded by G_PA14_66080.
- ATP [cytosol] + H2O [cytosol] + Phosphatidylglycerophosphate (didodecanoyl, n-C12:0) [cytosol] => ADP [cytosol] + Phosphate [cytosol] + H+ [cytosol] + Phosphatidylglycerophosphate (didodecanoyl, n-C12:0) [periplasm]. Phosphatidylglycerophosphate transport via ABC system (n-C12:0, periplasm) (EC 3.6.3.-), encoded by G_PA14_66080.
- ATP [cytosol] + H2O [cytosol] + Phosphatidylglycerophosphate (ditetradecanoyl, n-C14:0) [cytosol] => ADP [cytosol] + Phosphate [cytosol] + H+ [cytosol] + Phosphatidylglycerophosphate (ditetradecanoyl, n-C14:0) [periplasm]. Phosphatidylglycerophosphate transport via ABC system (n-C14:0, periplasm) (EC 3.6.3.-), encoded by G_PA14_66080.
- ATP [cytosol] + H2O [cytosol] + Phosphatidylglycerophosphate (ditetradec-7-enoyl, n-C14:1) [cytosol] => ADP [cytosol] + Phosphate [cytosol] + H+ [cytosol] + Phosphatidylglycerophosphate (ditetradec-7-enoyl, n-C14:1) [periplasm]. Phosphatidylglycerophosphate transport via ABC system (n-C14:1, periplasm) (EC 3.6.3.-), encoded by G_PA14_66080.
- ATP [cytosol] + H2O [cytosol] + Phosphatidylglycerophosphate (dihexadecanoyl, n-C16:0) [cytosol] => ADP [cytosol] + Phosphate [cytosol] + H+ [cytosol] + Phosphatidylglycerophosphate (dihexadecanoyl, n-C16:0) [periplasm]. Phosphatidylglycerophosphate transport via ABC system (n-C16:0, periplasm) (EC 3.6.3.-), encoded by G_PA14_66080.
- ATP [cytosol] + H2O [cytosol] + Phosphatidylglycerophosphate (dihexadec-9-enoyl, n-C16:1) [cytosol] => ADP [cytosol] + Phosphate [cytosol] + H+ [cytosol] + Phosphatidylglycerophosphate (dihexadec-9-enoyl, n-C16:1) [periplasm]. Phosphatidylglycerophosphate transport via ABC system (n-C16:1, periplasm) (EC 3.6.3.-), encoded by G_PA14_66080.
- ATP [cytosol] + H2O [cytosol] + Phosphatidylglycerophosphate (dioctadecanoyl, n-C18:0) [cytosol] => ADP [cytosol] + Phosphate [cytosol] + H+ [cytosol] + Phosphatidylglycerophosphate (dioctadecanoyl, n-C18:0) [periplasm]. Phosphatidylglycerophosphate transport via ABC system (n-C18:0, periplasm) (EC 3.6.3.-), encoded by G_PA14_66080.
- ATP [cytosol] + H2O [cytosol] + Phosphatidylglycerophosphate (dioctadec-11-enoyl, n-C18:1) [cytosol] => ADP [cytosol] + Phosphate [cytosol] + H+ [cytosol] + Phosphatidylglycerophosphate (dioctadec-11-enoyl, n-C18:1) [periplasm]. Phosphatidylglycerophosphate transport via ABC system (n-C18:1, periplasm) (EC 3.6.3.-), encoded by G_PA14_66080.
- ATP [cytosol] + H2O [cytosol] + Protoheme [cytosol] => ADP [cytosol] + Phosphate [cytosol] + H+ [cytosol] + Protoheme [periplasm]. Protoheme transport via ABC system (periplasm) (EC 3.6.3.41), encoded by G_PA14_45380 and G_PA14_45370 and G_PA14_45350.
- H+ [periplasm] + L-Phenylalanine [periplasm] <=> H+ [cytosol] + L-Phenylalanine [cytosol]. L-phenylalanine reversible transport via proton symport (periplasm), encoded by G_PA14_53050 or G_PA14_53050.
- H+ [periplasm] + Phenylpropanoate [periplasm] <=> H+ [cytosol] + Phenylpropanoate [cytosol]. 3-phenylpropionate transport via proton symport, reversible (periplasm), encoded by G_PA14_42750.
- ATP [cytosol] + H2O [cytosol] + L-Proline [periplasm] => ADP [cytosol] + Phosphate [cytosol] + H+ [cytosol] + L-Proline [cytosol]. L-proline transport via ABC system (periplasm) (EC 3.6.3.32), encoded by (G_PA14_67270 and G_PA14_67280 and G_PA14_67300) or (G_PA14_13580 and G_PA14_13590).
- ATP [cytosol] + H2O [cytosol] + L-Prolinylglycine [periplasm] => ADP [cytosol] + Phosphate [cytosol] + H+ [cytosol] + L-Prolinylglycine [cytosol]. L-Prolinylglycine (Pro-Gly) transport via ABC system (periplasm), encoded by (G_PA14_58420 or G_PA14_58350) and G_PA14_58440 and G_PA14_58450 and G_PA14_58470 and G_PA14_58490.
- Sodium [periplasm] + L-Proline [periplasm] => Sodium [cytosol] + L-Proline [cytosol]. Na+/Proline-L symporter (periplasm), encoded by G_PA14_46110 or G_PA14_54150.
- ATP [cytosol] + H2O [cytosol] + Putrescine [periplasm] => ADP [cytosol] + Phosphate [cytosol] + H+ [cytosol] + Putrescine [cytosol]. Putrescine transport via ABC system (periplasm) (EC 3.6.3.31), encoded by (G_PA14_03930 and G_PA14_03940 and G_PA14_03950 and G_PA14_03960) or (G_PA14_03920 and G_PA14_03940 and G_PA14_03950 and G_PA14_03960) or (G_PA14_03940 and G_PA14_03950 and G_PA14_03960) or (G_PA14_03940 and G_PA14_03950 and G_PA14_03960) or (G_PA14_29090 and G_PA14_03940 and G_PA14_03950 and G_PA14_03960) or (G_PA14_21910 and G_PA14_21930 and G_PA14_21920 and G_PA14_21960).
- ATP [cytosol] + H2O [cytosol] + D-Ribose [periplasm] => ADP [cytosol] + Phosphate [cytosol] + H+ [cytosol] + D-Ribose [cytosol]. D-ribose transport via ABC system (periplasm) (EC 3.6.3.17), encoded by G_PA14_39320 and G_PA14_39350 and G_PA14_39330.
- ATP [cytosol] + H2O [cytosol] + Salmochelin-S4 [cytosol] => ADP [cytosol] + Phosphate [cytosol] + H+ [cytosol] + Salmochelin-S4 [periplasm]. Salmochelin S4 transport via ABC system periplasm, no gene assigned.
- Sodium [periplasm] + L-Serine [periplasm] => Sodium [cytosol] + L-Serine [cytosol]. L-serine via sodium symport (periplasm), encoded by G_PA14_38110.
- ATP [cytosol] + H2O [cytosol] + Sulfite [periplasm] => ADP [cytosol] + Phosphate [cytosol] + H+ [cytosol] + Sulfite [cytosol]. Sulfite transport via ABC system (periplasm) (EC 3.6.3.25), encoded by (G_PA14_03650 and G_PA14_03680 and G_PA14_03670 and G_PA14_45110) or (G_PA14_03650 and G_PA14_03700 and G_PA14_03680 and G_PA14_03670).
- ATP [cytosol] + H2O [cytosol] + Spermidine [periplasm] => ADP [cytosol] + Phosphate [cytosol] + H+ [cytosol] + Spermidine [cytosol]. Spermidine transport via ABC system (periplasm) (EC 3.6.3.31), encoded by (G_PA14_03930 and G_PA14_03940 and G_PA14_03950 and G_PA14_03960) or (G_PA14_03920 and G_PA14_03940 and G_PA14_03950 and G_PA14_03960) or (G_PA14_03940 and G_PA14_03950 and G_PA14_03960) or (G_PA14_03940 and G_PA14_03950 and G_PA14_03960) or (G_PA14_29090 and G_PA14_03940 and G_PA14_03950 and G_PA14_03960) or (G_PA14_21910 and G_PA14_21930 and G_PA14_21920 and G_PA14_21960).
- 2 H+ [periplasm] + Succinate [periplasm] => 2 H+ [cytosol] + Succinate [cytosol]. Succinate transport via proton symport (2 H) (periplasm), encoded by G_PA14_01460 or G_PA14_49130.
- ATP [cytosol] + H2O [cytosol] + Sulfoacetate [periplasm] => ADP [cytosol] + Phosphate [cytosol] + H+ [cytosol] + Sulfoacetate [cytosol]. Sulfoacetate transport via ABC system (periplasm) (EC 3.6.3.-, 3.6.3.36), encoded by G_PA14_19540 and G_PA14_19580 and G_PA14_19570.
- ATP [cytosol] + H2O [cytosol] + Taurine [periplasm] => ADP [cytosol] + Phosphate [cytosol] + H+ [cytosol] + Taurine [cytosol]. Taurine transport via ABC system (periplasm) (EC 3.6.3.36, 3.6.3.-), encoded by G_PA14_19540 and G_PA14_19580 and G_PA14_19570.
- H+ [periplasm] + L-Tyrosine [periplasm] <=> H+ [cytosol] + L-Tyrosine [cytosol]. L-tyrosine reversible transport via proton symport (periplasm), encoded by G_PA14_38730 or G_PA14_53050 or G_PA14_53050.
- H+ [periplasm] + 4-Hydroxybenzoate [periplasm] <=> H+ [cytosol] + 4-Hydroxybenzoate [cytosol]. UHBZ1t LPAREN pp RPAREN, encoded by G_PA14_02900.
- H+ [periplasm] + Uridine [periplasm] <=> H+ [cytosol] + Uridine [cytosol]. Uridine transport in via proton symport (periplasm), no gene assigned.
- ATP [cytosol] + H2O [cytosol] + L-Valine [periplasm] => ADP [cytosol] + Phosphate [cytosol] + H+ [cytosol] + L-Valine [cytosol]. L-valine transport via ABC system (periplasm), encoded by (G_PA14_50560 and G_PA14_50550 and G_PA14_50540 and G_PA14_50530 and G_PA14_50520) or (G_PA14_64860 and G_PA14_64870 and G_PA14_64890 and G_PA14_64900 and G_PA14_64880).
- H+ [periplasm] + L-Valine [periplasm] <=> H+ [cytosol] + L-Valine [cytosol]. L-valine reversible transport via proton symport (periplasm), encoded by G_PA14_39050.
- H+ [periplasm] + Xanthine [periplasm] => H+ [cytosol] + Xanthine [cytosol]. Xanthine transport in via proton symport (periplasm), encoded by G_PA14_61480 or G_PA14_26050.
- H+ [periplasm] + (R)-3-Hydroxybutanoate [periplasm] => H+ [cytosol] + (R)-3-Hydroxybutanoate [cytosol]. Transport of (r)-3-hydroxybutanoate [extraorganism-cytosol](passive), encoded by G_PA14_38580.
- ATP [cytosol] + H2O [cytosol] + Ferribactin Pputida KT2440 specific [cytosol] => ADP [cytosol] + Phosphate [cytosol] + H+ [cytosol] + Ferribactin Pputida KT2440 specific [periplasm]. Ferribactin  ABC system  cytoplasm to periplasm, encoded by G_PA14_33690.
- ATP [cytosol] + H2O [cytosol] + Pseudomonas aeruginosa KDO2-lipidA [cytosol] => ADP [cytosol] + Phosphate [cytosol] + H+ [cytosol] + Pseudomonas aeruginosa KDO2-lipidA [periplasm]. KDO(2)-lipid IV A transport via ABC system (periplasm) (EC 3.6.3.-), encoded by G_PA14_66080.
- H+ [periplasm] + Arsenate [periplasm] <=> H+ [cytosol] + Arsenate [cytosol]. Arsenate reversible transport via symport (periplasm), encoded by G_PA14_55770.
- R R 2 3 Butanediol [periplasm] <=> R R 2 3 Butanediol [cytosol]. Butanediol  pasive diffusion, no gene assigned.
- Hydrogen sulfide [cytosol] => Hydrogen sulfide [periplasm]. H2s transport (periplasm), no gene assigned.
- ATP [cytosol] + H2O [cytosol] + L-Methionine [periplasm] => ADP [cytosol] + Phosphate [cytosol] + H+ [cytosol] + L-Methionine [cytosol]. L-methionine transport via ABC system (periplasm), encoded by (G_PA14_72630 and G_PA14_72620 and G_PA14_72640) or (G_PA14_34260 and G_PA14_34270 and G_PA14_34280).
- Phosphate [cytosol] + 3 Sodium [cytosol] => Phosphate [periplasm] + 3 Sodium [periplasm]. Phosphate transport in via three Na+ symporter (periplasm), encoded by G_PA14_72230.
- H+ [periplasm] + Uracil [periplasm] => H+ [cytosol] + Uracil [cytosol]. Uracil transport in via proton symport (periplasm), encoded by G_PA14_61480 or G_PA14_26050.
- H+ [periplasm] + Shikimate [periplasm] => H+ [cytosol] + Shikimate [cytosol]. Shikimate transport in via proton symport (periplasm), no gene assigned.
- H+ [periplasm] + Adenosine [periplasm] => H+ [cytosol] + Adenosine [cytosol]. Adenosine transport in via proton symport (periplasm), no gene assigned.
- Sodium [periplasm] + Propionate (n-C3:0) [periplasm] => Sodium [cytosol] + Propionate (n-C3:0) [cytosol]. Na+/Propionate symporter (periplasm), no gene assigned.
- H+ [periplasm] + Oxalate [cytosol] => H+ [cytosol] + Oxalate [periplasm]. OxalateH antiporter  periplasm, no gene assigned.
- H+ [periplasm] + Acetoacetate [periplasm] <=> H+ [cytosol] + Acetoacetate [cytosol]. Acetoacetate transport via proton symport  (periplasm), encoded by G_PA14_38610.
- H+ [periplasm] + Beta-Alanine [periplasm] => H+ [cytosol] + Beta-Alanine [cytosol]. Beta-alanine transport in via proton symport (periplasm), encoded by G_PA14_01580.
- Phosphoenolpyruvate [cytosol] + D-Fructose [periplasm] => Pyruvate [cytosol] + D-Fructose 1-phosphate [cytosol]. D-fructose transport via PEP:Pyr PTS (periplasm), encoded by G_PA14_18250 and G_PA14_18275.
- ATP [cytosol] + H2O [cytosol] + L-Glutamine [periplasm] => ADP [cytosol] + Phosphate [cytosol] + H+ [cytosol] + L-Glutamine [cytosol]. L-glutamine transport via ABC system (periplasm) (EC 3.6.3.21, 3.6.3.-), encoded by G_PA14_46910 and G_PA14_46920 and G_PA14_46950 and G_PA14_46930.
- Phosphoenolpyruvate [cytosol] + Sucrose [periplasm] => Pyruvate [cytosol] + Sucrose 6-phosphate [cytosol]. Sucrose transport via PEP:Pyr  (periplasm), no gene assigned.
- Toluene [periplasm] <=> Toluene [cytosol]. Toluene transport via diffusion, no gene assigned.
- ATP [cytosol] + H2O [cytosol] + Reduced glutathione [cytosol] => ADP [cytosol] + Phosphate [cytosol] + H+ [cytosol] + Reduced glutathione [periplasm]. Glutathione export via ABC system (cytoplasm to periplasm), no gene assigned.
- ATP [cytosol] + H2O [cytosol] + Reduced glutathione [periplasm] => ADP [cytosol] + Phosphate [cytosol] + H+ [cytosol] + Reduced glutathione [cytosol]. Reduced glutathione via ABC system (periplasm), no gene assigned.
- ATP [cytosol] + H2O [cytosol] + L-Lysine [periplasm] => ADP [cytosol] + Phosphate [cytosol] + H+ [cytosol] + L-Lysine [cytosol]. L-lysine transport via ABC system (periplasm) (EC 3.6.3.21, 3.6.3.-), encoded by (G_PA14_26210 and G_PA14_52770 and G_PA14_52780 and G_PA14_52790) or (G_PA14_68090 and G_PA14_68080 and G_PA14_68070 and G_PA14_68060).
- H+ [periplasm] + L-Lysine [cytosol] => H+ [cytosol] + L-Lysine [periplasm]. L-lysine transport out via proton antiport (cytoplasm to periplasm), encoded by G_PA14_56770.
- ATP [cytosol] + H2O [cytosol] + L-Threonine [periplasm] => ADP [cytosol] + Phosphate [cytosol] + H+ [cytosol] + L-Threonine [cytosol]. L-threonine transport via ABC system (periplasm), encoded by G_PA14_50560 and G_PA14_50550 and G_PA14_50540 and G_PA14_50530 and G_PA14_50520.
- H+ [periplasm] + L-Threonine [cytosol] => H+ [cytosol] + L-Threonine [periplasm]. L-threonine efflux transport via proton antiport (periplasm), encoded by G_PA14_46700.
- Sodium [periplasm] + L-Threonine [periplasm] => Sodium [cytosol] + L-Threonine [cytosol]. L-threonine  via sodium symport (periplasm), encoded by G_PA14_38110.